Purine metabolism in Chryseobacterium indologenes
Subsystem of 253.52 (emmamglass/ProbioticsAndWomensHealth), a genome-scale metabolic model of Chryseobacterium indologenes. It holds 87 reactions and 105 genes.
The model file names no subsystems; reactions are grouped by the subsystem or pathway that their identifiers have in BiGG, VMH, KEGG or MetaCyc, so a group may be only a fragment of its pathway.
Identifiers like lbo:LBWT_16550 are KEGG genes, often of other species, which seem to stand in for this genome's matching genes.

1. Adenylate Cyclase, Nucleus (rxn35429_c), EC 4.6.1.1
   ATP -> PPi + H+ + cAMP  (cytosol)
   Genes: lbo:LBWT_16550 or scd:Spica_2565 or arp:NIES39_E02730 or cmr:Cycma_3864 or scu:SCE1572_30115 or lep:Lepto7376_4199 or tpx:Turpa_1736 or same:SAMCFNEI73_pA0217 or aalg:AREALGSMS7_02191 or msl:Msil_1887 or rsi:Runsl_2787 or dori:FH5T_13955 or rhl:LPU83_pLPU83d0820 or pser:ABRG53_f005 or dfe:Dfer_0962 or lfs:HFV01_24045 or cyc:PCC7424_5004 or lvn:BWR22_08240 or mtt:Ftrac_1305 or len:LEP3755_10520 or asx:CDL62_07595 or ter:Tery_3412

2. Adenosine 3',5'-Phosphate 5'-Nucleotidohydrolase, Nucleus (rxn35432_c), EC 3.1.4.17, 3.1.4.53
   H2O + cAMP -> AMP + H+  (cytosol)
   Genes: cpi:Cpin_4352 or fsy:FsymDg_3445 or ccoh:SAMEA4530647_0482 or lcp:LC55x_3264 or nbv:T478_0418

3. Guanylate Cyclase, Nucleus (rxn35443_c), EC 4.6.1.1, 4.6.1.2
   GTP -> cGMP + PPi + H+  (cytosol)
   Genes: lbo:LBWT_16550 or scd:Spica_2565 or arp:NIES39_E02730 or cmr:Cycma_3864 or scu:SCE1572_30115 or lep:Lepto7376_4199 or tpx:Turpa_1736 or same:SAMCFNEI73_pA0217 or aalg:AREALGSMS7_02191 or msl:Msil_1887 or rsi:Runsl_2787 or dori:FH5T_13955 or rhl:LPU83_pLPU83d0820 or pser:ABRG53_f005 or dfe:Dfer_0962 or lfs:HFV01_24045 or cyc:PCC7424_5004 or lvn:BWR22_08240 or mtt:Ftrac_1305 or len:LEP3755_10520 or asx:CDL62_07595 or ter:Tery_3412

4. Guanosine 3',5'-Cyclic Phosphate 5'-Nucleotidohydrolase, Nucleus (rxn35440_c), EC 3.1.4.17, 3.1.4.35
   H2O + cGMP <-> GMP + H+  (cytosol)
   Genes: cpi:Cpin_4352

5. 5'-AMP nucleotidase (rxn30908_c), EC 3.1.3.5
   H2O + GMP <-> Phosphate + Guanosine  (cytosol)
   Genes: wij:BWZ20_11180 or cio:CEQ15_18230 or mhos:CXR34_10100 or gee:GM3708_2048 or cio:CEQ15_14820 or cio:CEQ15_22395 or rai:RA0C_0648 or vpn:A21D_00711

6. Guanylate Kinase (rxn32176_c), EC 2.7.4.8
   ATP + H+ + GMP <-> ADP + GDP  (cytosol)
   Genes: cio:CEQ15_14660

7. Inosine-5'-Phosphate:Nadp+ Oxidoreductase (Aminating) (rxn00837_c), EC 1.6.6.8, 1.7.1.7
   NADPH + 2 H+ + GMP -> NADP + NH3 + IMP  (cytosol)
   Genes: cio:CEQ15_18210

8. ADENYLOSUCCINATE-SYNTHASE-RXN (rxn27686_c), EC 6.3.4.4
   L-Aspartate + IMP + GTP -> GDP + Phosphate + 2 H+ + Adenylosuccinate  (cytosol)
   Genes: cio:CEQ15_18025 or cio:CEQ15_15835 or cio:CEQ15_00670

9. 6-N-(1,2-dicarboxyethyl)AMP AMP-lyase (rxn27708_c), EC 4.3.2.2
   Adenylosuccinate <-> AMP + Fumarate  (cytosol)
   Genes: cio:CEQ15_09945

10. 6-N-(1,2-Dicarboxyethyl)Amp Amp-Lyase (rxn35698_c), EC 4.3.2.2
   SAICAR <-> Fumarate + AICAR  (cytosol)
   Genes: cio:CEQ15_09945

11. 10-Formyltetrahydrofolate:5'-phosphoribosyl-5-amino-4- (rxn27692_c), EC 2.1.2.3
   10-Formyltetrahydrofolate + AICAR <-> FAICAR + Tetrahydrofolate  (cytosol)
   Genes: cio:CEQ15_03015

12. Phosphoribosylglycinamide Formyltransferase (rxn32750_c), EC 2.1.2.2
   10-Formyltetrahydrofolate + GAR <-> H+ + Tetrahydrofolate + N-Formyl-GAR  (cytosol)
   Genes: cio:CEQ15_03010

13. Phosphoribosylformylglycinamidine Synthase (rxn32174_c), EC 6.3.5.3
   N-Formyl-GAR + H2O + ATP + L-Glutamine -> 5'-Phosphoribosylformylglycinamidine + ADP + Phosphate + L-Glutamate + H+  (cytosol)
   Genes: cio:CEQ15_09935

14. Phosphoribosylformylglycinamidine Cyclo-Ligase (rxn32851_c), EC 6.3.3.1
   ATP + 5'-Phosphoribosylformylglycinamidine <-> ADP + Phosphate + H+ + AIR  (cytosol)
   Genes: cio:CEQ15_03005

15. 5-Amino-1-(5-Phospho-D-Ribosyl)Imidazole:Carbon-Dioxide Ligase (Adp-Forming) (rxn05114_c), EC 6.3.4.18
   AIR + ATP + H2CO3 -> 5-phosphoribosyl-5-carboxyaminoimidazole + ADP + Phosphate + 2 H+  (cytosol)
   Genes: cio:CEQ15_12190

16. 1-(5-Phospho-D-ribosyl)-5-amino-4-imidazolecarboxylate carboxy-lyase (rxn02938_c), EC 4.1.1.21
   5'-Phosphoribosyl-4-carboxy-5-aminoimidazole + H+ <-> CO2 + AIR  (cytosol)

17. IMP 1,2-hydrolase (decyclizing) (rxn30710_c), EC 2.1.2.3, 3.5.4.10
   FAICAR -> H2O + IMP  (cytosol)
   Genes: cio:CEQ15_03015

18. 5'-AMP nucleotidase (rxn30907_c), EC 3.1.3.5, 3.1.3.99
   H2O + IMP <-> Inosine + Phosphate  (cytosol)
   Genes: wij:BWZ20_11180 or cio:CEQ15_18230 or mhos:CXR34_10100 or gee:GM3708_2048 or cio:CEQ15_14820 or cio:CEQ15_22395 or rai:RA0C_0648 or vpn:A21D_00711

19. Adenosine Deaminase (rxn31942_c), EC 3.5.4.4
   H2O + H+ + Adenosine <-> NH3 + Inosine  (cytosol)
   Genes: cio:CEQ15_10670

20. IMP dehydrogenase (rxn27944_c), EC 1.1.1.205
   H2O + NAD + IMP <-> NADH + H+ + XMP  (cytosol)
   Genes: cio:CEQ15_16250

21. Xanthosine 5'-Phosphate Phosphohydrolase (rxn33762_c), EC 3.1.3.5
   XMP + H2O -> Xanthosine + Phosphate  (cytosol)
   Genes: wij:BWZ20_11180 or cio:CEQ15_18230 or mhos:CXR34_10100 or gee:GM3708_2048 or cio:CEQ15_14820 or cio:CEQ15_22395 or rai:RA0C_0648 or vpn:A21D_00711

22. Gmp Synthetase (rxn27919_c), EC 6.3.4.1, 6.3.5.2
   ATP + NH3 + XMP -> PPi + AMP + 3 H+ + GMP  (cytosol)
   Genes: cio:CEQ15_03025

23. GMP synthase (rxn38134_c), EC 6.3.5.2
   H2O + ATP + L-Glutamine + XMP -> PPi + AMP + L-Glutamate + 3 H+ + GMP  (cytosol)
   Genes: cio:CEQ15_03025

24. 3.6.4.9-RXN (rxn38233_c), EC 3.6.1.15, 3.6.1.3, 3.6.1.5
   H2O + ATP -> ADP + Phosphate + H+  (cytosol)
   Genes: cio:CEQ15_05140 or plw:D5F53_32860 or mef:MSWH1_2273 or cbv:U729_1694 or saf:SULAZ_1426 or ddf:DEFDS_0301 or bon:A361_18275 or sphz:E3D81_10355 or aoe:Clos_1066 or cthd:CDO33_13650 or cben:EG339_12470 or cio:CEQ15_16960

25. 2',3'-Cyclic GMP 3'-nucleotidohydrolase (rxn19339_c), EC 3.1.4.16
   2',3'-Cyclic GMP + H2O <-> Gp + H+  (cytosol)
   Genes: wij:BWZ20_11180 or gee:GM3708_2048 or vpn:A21D_00711

26. 3'-nucleotidase (GMP) (rxn17765_c), EC 3.1.3.6
   H2O + Gp -> Guanosine + Phosphate  (cytosol)
   Genes: wij:BWZ20_11180 or gee:GM3708_2048 or vpn:A21D_00711

27. 2',3'-Cyclic AMP 3'-nucleotidohydrolase (rxn19338_c), EC 3.1.4.16
   2',3'-Cyclic AMP + H2O <-> 3'-AMP + H+  (cytosol)
   Genes: wij:BWZ20_11180 or gee:GM3708_2048 or vpn:A21D_00711

28. 3'-Adenosine monophosphate phosphohydrolase (rxn17763_c), EC 3.1.3.6
   H2O + 3'-AMP -> Phosphate + Adenosine  (cytosol)
   Genes: wij:BWZ20_11180 or gee:GM3708_2048 or vpn:A21D_00711

29. ADENOSINE-KINASE-RXN (rxn38020_c), EC 2.7.1.20, 2.7.1.74
   ATP + Adenosine -> ADP + AMP + H+  (cytosol)
   Genes: cio:CEQ15_10025

30. Purine Nucleoside Phosphorylase (rxn30188_c), EC 2.4.2.1
   Phosphate + Adenosine <-> Adenine + Ribose 1-phosphate  (cytosol)
   Genes: cio:CEQ15_15375 or cio:CEQ15_22060

31. ADENPRIBOSYLTRAN-RXN (rxn38024_c), EC 2.4.2.7, 2.4.2.8
   PRPP + Adenine -> PPi + AMP + H+  (cytosol)
   Genes: cio:CEQ15_00645 or cio:CEQ15_18910

32. Amp Phosphoribohydrolase (rxn15018_c), EC 3.2.2.4
   H2O + AMP <-> alpha-D-Ribose 5-phosphate + Adenine  (cytosol)
   Genes: cov:EKO29_08565

33. Deoxyadenosine:orthophosphate ribosyltransferase (rxn01859_c), EC 2.4.2.1
   Adenine + deoxyribose-1-phosphate -> Phosphate + Deoxyadenosine  (cytosol)
   Genes: cio:CEQ15_15375 or cio:CEQ15_22060

34. ATP:deoxyadenosine 5'-phosphotransferase (rxn01508_c), EC 2.7.1.76
   ATP + Deoxyadenosine <-> ADP + H+ + dAMP  (cytosol)
   Genes: cio:CEQ15_10025

35. 2'-Deoxyadenosine 5'-monophosphate phosphohydrolase (rxn33474_c), EC 3.1.3.5
   dAMP + H2O -> Deoxyadenosine + Phosphate  (cytosol)
   Genes: wij:BWZ20_11180 or cio:CEQ15_18230 or mhos:CXR34_10100 or gee:GM3708_2048 or cio:CEQ15_14820 or cio:CEQ15_22395 or rai:RA0C_0648 or vpn:A21D_00711

36. Atp:Damp Phosphotransferase (rxn32473_c), EC 2.7.4.11, 2.7.4.3
   ATP + H+ + dAMP <-> ADP + dADP  (cytosol)
   Genes: cio:CEQ15_00640

37. dATP:pyruvate 2-O-phosphotransferase (rxn35439_c), EC 2.7.1.40
   dADP + Phosphoenolpyruvate + H+ <-> dATP + Pyruvate  (cytosol)
   Genes: cio:CEQ15_15690

38. GTP:pyruvate 2-O-phosphotransferase (rxn35442_c), EC 2.7.1.40
   Phosphoenolpyruvate + GDP + H+ <-> Pyruvate + GTP  (cytosol)
   Genes: cio:CEQ15_15690

39. dATP:pyruvate O2-phosphotransferase (rxn35430_c), EC 2.7.1.40
   dGDP + Phosphoenolpyruvate + H+ <-> dGTP + Pyruvate  (cytosol)
   Genes: cio:CEQ15_15690

40. Dgdp Phosphotransferase (rxn33383_c), EC 2.7.4.6
   ATP + dGDP <-> ADP + dGTP  (cytosol)
   Genes: cio:CEQ15_04725

41. 2'-Deoxyguanosine 5'-triphosphate diphosphohydrolase (rxn32974_c), EC 3.6.1.-, 3.6.1.19
   H2O + dGTP -> PPi + 2 H+ + dGMP  (cytosol)
   Genes: cio:CEQ15_21810 or pbq:C3V37_07720 or cio:CEQ15_01755

42. 2'-Deoxyguanosine 5'-monophosphate phosphohydrolase (rxn32378_c), EC 3.1.3.5
   dGMP + H2O -> Deoxyguanosine + Phosphate  (cytosol)
   Genes: wij:BWZ20_11180 or cio:CEQ15_18230 or mhos:CXR34_10100 or gee:GM3708_2048 or cio:CEQ15_14820 or cio:CEQ15_22395 or rai:RA0C_0648 or vpn:A21D_00711

43. dGTP triphosphohydrolase (rxn01352_c), EC 3.1.5.1
   H2O + dGTP <-> Deoxyguanosine + H+ + Triphosphate  (cytosol)
   Genes: roh:FIU89_10615 or cio:CEQ15_09510

44. Dgmp Phosphotransferase (rxn32939_c), EC 2.7.4.12, 2.7.4.8
   ATP + H+ + dGMP <-> ADP + dGDP  (cytosol)
   Genes: cio:CEQ15_14660

45. 2'-Deoxyguanosine 5'-diphosphate:oxidized-thioredoxin (rxn30429_c), EC 1.17.4.1
   GDP + trdrd <-> H2O + dGDP + trdox  (cytosol)
   Genes: cio:CEQ15_13635 or chz:CHSO_4016

46. 2'-Deoxyadenosine 5'-diphosphate:oxidized-thioredoxin (rxn30428_c), EC 1.17.4.1
   ADP + trdrd <-> H2O + dADP + trdox  (cytosol)
   Genes: cio:CEQ15_13635 or chz:CHSO_4016

47. Dadp Phosphotransferase (rxn31847_c), EC 2.7.4.6
   ATP + dADP <-> ADP + dATP  (cytosol)
   Genes: cio:CEQ15_04725

48. Adenine aminohydrolase (rxn00926_c), EC 3.5.4.2
   H2O + H+ + Adenine <-> NH3 + HYXN  (cytosol)
   Genes: orb:IPMB12_08445 or acin:CBP34_04590

49. Hypoxanthine Phosphoribosyltransferase (rxn32969_c), EC 2.4.2.8
   HYXN + PRPP -> PPi + H+ + IMP  (cytosol)
   Genes: cio:CEQ15_00645

50. Inosine:Phosphate Alpha-D-Ribosyltransferase (rxn01358_c), EC 2.4.2.1, 2.4.2.15
   HYXN + Ribose 1-phosphate -> Phosphate + Inosine  (cytosol)
   Genes: cio:CEQ15_15375 or cio:CEQ15_22060

51. Deoxyinosine:orthophosphate ribosyltransferase (rxn01985_c), EC 2.4.2.1, 2.4.2.4
   HYXN + deoxyribose-1-phosphate -> Deoxyinosine + Phosphate  (cytosol)
   Genes: cio:CEQ15_15375 or cio:CEQ15_22060

52. Xanthosine:Orthophosphate Ribosyltransferase (rxn33382_c), EC 2.4.2.-, 2.4.2.1
   XAN + Ribose 1-phosphate -> Phosphate + Xanthosine  (cytosol)
   Genes: cio:CEQ15_15375 or cio:CEQ15_22060

53. Purine Nucleoside Phosphorylase (rxn30189_c), EC 2.4.2.1, 2.4.2.15
   Guanine + Ribose 1-phosphate -> Phosphate + Guanosine  (cytosol)
   Genes: cio:CEQ15_15375 or cio:CEQ15_22060

54. 5'-Nucleotidase (rxn31973_c), EC 3.1.3.5
   H2O + AMP -> Adenosine + Phosphate  (cytosol)
   Genes: wij:BWZ20_11180 or cio:CEQ15_18230 or mhos:CXR34_10100 or gee:GM3708_2048 or cio:CEQ15_14820 or cio:CEQ15_22395 or rai:RA0C_0648 or vpn:A21D_00711

55. Gtp Diphosphokinase (rxn33193_c), EC 2.7.6.5
   ATP + GTP <-> Guanosine 5'-triphosphate,3'-diphosphate + AMP + 2 H+  (cytosol)
   Genes: ajn:BVL33_10365 or cio:CEQ15_03255

56. Guanosine-5'-Triphosphate,3'-Diphosphate Pyrophosphatase (rxn33412_c), EC 3.6.1.11, 3.6.1.40
   H2O + Guanosine 5'-triphosphate,3'-diphosphate -> Phosphate + H+ + Guanosine 3',5'-bis(diphosphate)  (cytosol)
   Genes: cio:CEQ15_13165

57. Guanosine-3',5'-bis(diphosphate) 3'-pyrophosphohydrolase (rxn33062_c), EC 3.1.7.2
   Guanosine 3',5'-bis(diphosphate) + H2O -> PPi + GDP  (cytosol)
   Genes: ajn:BVL33_10365 or cio:CEQ15_03255

58. Phosphoribosylaminoimidazole-Succinocarboxamide Synthetase (rxn37546_c), EC 6.3.2.6
   5'-Phosphoribosyl-4-carboxy-5-aminoimidazole + ATP + L-Aspartate -> ADP + Phosphate + 2 H+ + SAICAR  (cytosol)
   Genes: cio:CEQ15_06195

59. P1,P4-Bis(5'-nucleosyl)-tetraphosphate nucleotidohydrolase (rxn02020_c), EC 3.6.1.17
   XppppX + H2O -> XTP + H+ + XMP  (cytosol)
   Genes: amo:Anamo_1647

60. XTP pyrophosphohydrolase (rxn01962_c), EC 3.6.1.-, 3.6.1.19, 3.6.1.66
   XTP + H2O -> PPi + 2 H+ + XMP  (cytosol)
   Genes: cio:CEQ15_21810 or pbq:C3V37_07720 or cio:CEQ15_01755

61. Bis(5'-Nucleosyl)-Tetraphosphatase (Asymmetrical) (rxn32324_c), EC 3.6.1.17
   GppppG + H2O -> GTP + H+ + GMP  (cytosol)
   Genes: amo:Anamo_1647

62. Adp-Ribose Pyrophosphatase (rxn28560_c), EC 3.6.1.-, 3.6.1.13, 3.6.1.21
   ADPribose + H2O -> AMP + 2 H+ + ribose-5-phosphate  (cytosol)
   Genes: rle:RL1593 or hals:D7D81_14085

63. ATP:IDP phosphotransferase (rxn33573_c), EC 2.7.4.6
   ATP + IDP <-> ADP + ITP  (cytosol)
   Genes: cio:CEQ15_04725

64. Inosine 5'-triphosphate pyrophosphohydrolase (rxn32148_c), EC 3.6.1.-, 3.6.1.19, 3.6.1.8
   H2O + ITP -> PPi + 2 H+ + IMP  (cytosol)
   Genes: cio:CEQ15_21810 or pbq:C3V37_07720 or cio:CEQ15_01755

65. ATP:ADP phosphatransferase (rxn14393_c)
   ->
   Genes: cio:CEQ15_04725 Closed in the default model.

66. Gdp Phosphotransferase (rxn33024_c), EC 2.7.4.6
   ATP + GDP <-> ADP + GTP  (cytosol)
   Genes: cio:CEQ15_04725

67. Atp:Didp Phosphotransferase (rxn02517_c), EC 2.7.4.6
   dIDP + ATP <-> dITP + ADP  (cytosol)
   Genes: cio:CEQ15_04725

68. 2'-Deoxyinosine-5'-triphosphate pyrophosphohydrolase (rxn02518_c), EC 3.6.1.-, 3.6.1.19
   H2O + dITP -> dIMP + PPi + 2 H+  (cytosol)
   Genes: cio:CEQ15_21810 or pbq:C3V37_07720 or cio:CEQ15_01755

69. Sulfate Adenylyltransferase (rxn33490_c), EC 2.7.7.4
   PPi + APS -> Sulfate + ATP  (cytosol)
   Genes: rpe:RPE_1761 or rhz:RHPLAN_51790 or bsym:CIT39_26695 or xau:Xaut_1400 or cio:CEQ15_06970 or cio:CEQ15_06975 or pcay:FRD00_13355 or fer:FNB15_04195

70. Adenylylsulfate Kinase (rxn27688_c), EC 2.7.1.25
   ATP + APS <-> ADP + 3-phosphoadenylylsulfate + H+  (cytosol)
   Genes: rpe:RPE_1761 or rhz:RHPLAN_51790 or bsym:CIT39_26695 or xau:Xaut_1400 or pcay:FRD00_13355 or fer:FNB15_04195

71. Allantoinase (rxn19141_c), EC 3.5.2.5
   (S)-(+)-allantoin + H2O -> H+ + Allantoate  (cytosol)
   Genes: psya:AOT82_210

72. Allantoate deiminase (rxn33359_c), EC 3.5.3.9
   Allantoate + H2O + 2 H+ <-> Ureidoglycine + CO2 + NH3  (cytosol)
   Genes: hhd:HBHAL_4340

73. APS:ATP adenylyltransferase (rxn35431_c), EC 2.7.7.53
   ATP + APS -> Sulfate + H+ + AppppA  (cytosol)
   Genes: mdu:MDUV_43190

74. P1,P4-Bis(5'-Adenosyl)-Tetraphosphate Adenylohydrolase (rxn00133_c), EC 3.6.1.17, 3.6.1.61
   AppppA + H2O <-> ATP + AMP + H+  (cytosol)
   Genes: amo:Anamo_1647 or tos:Theos_0154

75. Bis(5'-Nucleosyl)-Tetraphosphatase (Symmetrical) (rxn35438_c), EC 3.6.1.41
   H2O + AppppA <-> 2 ADP  (cytosol)
   Genes: ebh:BSEPE_0897

76. ADP:ATP adenylyltransferase (rxn35428_c), EC 2.7.7.53
   ATP + ADP -> Phosphate + H+ + AppppA  (cytosol)
   Genes: mdu:MDUV_43190

77. Urate,Nadh:Oxygen Oxidoreductase (5-Hydroxyisourate Forming) (rxn16356_c), EC 1.14.13.113
   Urate + NADH + O2 + H+ -> 5-Hydroxyisourate + H2O + NAD  (cytosol)
   Genes: bfd:NCTC4823_00228 or kgy:EHF36_08190

78. GTP diphosphohydrolase (diphosphate-forming) (rxn33568_c), EC 3.6.1.19, 3.6.1.8
   H2O + GTP -> PPi + 2 H+ + GMP  (cytosol)
   Genes: cio:CEQ15_21810 or pbq:C3V37_07720 or cio:CEQ15_01755

79. Diphosphate 5-Phospho-Alpha-D-Ribosyltransferase (rxn32386_c), EC 2.4.2.22, 2.4.2.7, 2.4.2.8
   Guanine + PRPP -> PPi + H+ + GMP  (cytosol)
   Genes: cio:CEQ15_00645 or cio:CEQ15_18910

80. Xmp:Pyrophosphate Phosphoribosyltransferase (rxn33365_c), EC 2.4.2.22, 2.4.2.8
   XAN + PRPP -> PPi + H+ + XMP  (cytosol)
   Genes: cio:CEQ15_00645

81. Deoxyguanosine:orthophosphate ribosyltransferase (rxn01446_c), EC 2.4.2.1, 2.4.2.4
   Guanine + deoxyribose-1-phosphate -> Phosphate + Deoxyguanosine  (cytosol)
   Genes: cio:CEQ15_15375 or cio:CEQ15_22060

82. Glutamine Ribosylpyrophosphate 5-Phosphate Amidotransferase (rxn28100_c), EC 2.4.2.14
   H2O + L-Glutamine + PRPP -> PPi + L-Glutamate + H+ + 5-Phosphoribosylamine  (cytosol)
   Genes: cio:CEQ15_06200

83. Phosphoribosylglycinamide Synthetase (rxn27916_c), EC 6.3.4.13
   5-Phosphoribosylamine + ATP + Glycine -> GAR + ADP + Phosphate + H+  (cytosol)
   Genes: cio:CEQ15_03020

84. Bis(5'-Adenosyl)-Triphosphatase (rxn35437_c), EC 3.6.1.29
   ApppA + H2O -> ADP + AMP + H+  (cytosol)
   Genes: kdi:Krodi_0287

85. 5-carboxyamino-1-(5-phospho-D-ribosyl)imidazole carboxymutase (rxn05115_c), EC 5.4.99.18
   5'-Phosphoribosyl-4-carboxy-5-aminoimidazole -> H+ + 5-phosphoribosyl-5-carboxyaminoimidazole  (cytosol)
   Genes: cio:CEQ15_12160

86. 1-(5'-Phosphoribosyl)-5-Amino-4-Imidazolecarboxamide:Pyrophosphate Phosphoribosyltransferase (rxn03039_c), EC 2.4.2.7
   5-Amino-4-imidazolecarboxyamide + PRPP -> AICAR + PPi + H+  (cytosol)
   Genes: cio:CEQ15_18910

87. Adenylokinase (rxn27685_c), EC 2.7.4.3
   ATP + AMP + H+ <-> 2 ADP  (cytosol)
   Genes: cio:CEQ15_00640

Genes: lbo:LBWT_16550, scd:Spica_2565, arp:NIES39_E02730, cmr:Cycma_3864, scu:SCE1572_30115, lep:Lepto7376_4199, tpx:Turpa_1736, same:SAMCFNEI73_pA0217, aalg:AREALGSMS7_02191, msl:Msil_1887, rsi:Runsl_2787, dori:FH5T_13955, rhl:LPU83_pLPU83d0820, pser:ABRG53_f005, dfe:Dfer_0962, lfs:HFV01_24045, cyc:PCC7424_5004, lvn:BWR22_08240, mtt:Ftrac_1305, len:LEP3755_10520, asx:CDL62_07595, ter:Tery_3412, cio:CEQ15_09945, cio:CEQ15_05140, plw:D5F53_32860, mef:MSWH1_2273, cbv:U729_1694, saf:SULAZ_1426, ddf:DEFDS_0301, bon:A361_18275, sphz:E3D81_10355, aoe:Clos_1066, cthd:CDO33_13650, cben:EG339_12470, cio:CEQ15_16960, cpi:Cpin_4352, fsy:FsymDg_3445, ccoh:SAMEA4530647_0482, lcp:LC55x_3264, nbv:T478_0418, cio:CEQ15_18025, cio:CEQ15_15835, cio:CEQ15_00670, wij:BWZ20_11180, gee:GM3708_2048, vpn:A21D_00711, cio:CEQ15_18230, mhos:CXR34_10100, cio:CEQ15_14820, cio:CEQ15_22395, rai:RA0C_0648, cio:CEQ15_15690, ajn:BVL33_10365, cio:CEQ15_03255, cio:CEQ15_06195, amo:Anamo_1647, tos:Theos_0154, cio:CEQ15_13635, chz:CHSO_4016, cio:CEQ15_09935, rle:RL1593, hals:D7D81_14085, cio:CEQ15_10670, hhd:HBHAL_4340, cio:CEQ15_12190, cio:CEQ15_04725, cio:CEQ15_03020, cio:CEQ15_14660, rpe:RPE_1761, rhz:RHPLAN_51790, bsym:CIT39_26695, xau:Xaut_1400, cio:CEQ15_06970, cio:CEQ15_06975, pcay:FRD00_13355, fer:FNB15_04195, psya:AOT82_210, cio:CEQ15_10025, mdu:MDUV_43190, bfd:NCTC4823_00228, kgy:EHF36_08190, cio:CEQ15_21810, pbq:C3V37_07720, cio:CEQ15_01755, cio:CEQ15_00645, cio:CEQ15_18910, cio:CEQ15_03010, cov:EKO29_08565, cio:CEQ15_18210, cio:CEQ15_13165, cio:CEQ15_15375, cio:CEQ15_22060, cio:CEQ15_06200, kdi:Krodi_0287, cio:CEQ15_12160, cio:CEQ15_03005, cio:CEQ15_16250, cio:CEQ15_03025, ebh:BSEPE_0897, cio:CEQ15_03015, roh:FIU89_10615, cio:CEQ15_09510, cio:CEQ15_00640, orb:IPMB12_08445, acin:CBP34_04590